Fatty acid oxidation in Homo sapiens (part 2 of 3)
Subsystem of blankName (saracardoso/Metabolic_Models), a genome-scale metabolic model of Homo sapiens. It holds 455 reactions and 65 genes.

reaction | equation | compartment | EC | gene rule | PMID
Transport of (S)-3-Hydroxydodecanoyl Coenzyme A from Mitochondria into the Cytosol | (S)-3-hydroxydodecanoyl-CoA [mitochondria] <=> (S)-3-hydroxydodecanoyl-CoA [cytosol] | several | - | DBI | 20511713, 11859412, 16908521, 8001684
Fatty Acid Beta Oxidation (C14->C14Oh), Mitochondrial | FAD + H2O + myristoyl-CoA => (S)-3-hydroxytetradecanoyl-CoA + FADH2 | mitochondria | - | ACADVL and HADHA | 11427448
Transport of (S)-3-Hydroxytetradecanoyl Coenzyme A from Mitochondria into the Cytosol | (S)-3-hydroxytetradecanoyl-CoA [mitochondria] <=> (S)-3-hydroxytetradecanoyl-CoA [cytosol] | several | - | DBI | 20511713, 11859412, 16908521, 8001684
Fatty Acid Beta Oxidation (C16->C16Oh), Mitochondrial | FAD + H2O + palmitoyl-CoA => FADH2 + 3-Hydroxyhexadecanoyl Coenzyme A | mitochondria | - | ACADVL and HADHA | 9510849, 10657369
Transport of 3-Hydroxyhexadecanoylcoa from Mitochondria into the Cytosol | 3-Hydroxyhexadecanoyl Coenzyme A [mitochondria] <=> 3-Hydroxyhexadecanoyl Coenzyme A [cytosol] | several | - | DBI | 20511713, 11859412, 16908521, 8001684
Fatty Acid Beta Oxidation (C18->C18Oh), Mitochondrial | FAD + H2O + stearoyl-CoA => FADH2 + (S)-3-Hydroxyoctadecanoyl Coenzyme A | mitochondria | - | ACADVL and HADHA | 11751554
Transport of (S)-3-Hydroxyoctadecanoyl Coenzyme A from Mitochondria into the Cytosol | (S)-3-Hydroxyoctadecanoyl Coenzyme A [mitochondria] <=> (S)-3-Hydroxyoctadecanoyl Coenzyme A [cytosol] | several | - | DBI | 20511713, 11859412, 16908521, 8001684
Beta Oxidation of Fatty Acid | CoA + dihomo-gamma-linolenoyl-CoA + FAD + H2O + NAD+ => acetyl-CoA + FADH2 + gamma-linolenoyl-CoA + H+ + NADH | mitochondria | 4.2.1.74 | ACADM or ACADS | -
Beta Oxidation of Fatty Acid | 5 CoA + gamma-linolenoyl-CoA + 5 H2O + 5 NAD+ + 2 O2 => 5 acetyl-CoA + 5 H+ + 2 H2O2 + 5 NADH + octanoyl-CoA | mitochondria | 4.2.1.74 | ACADM or ACADS | -
Fatty Acid Beta Oxidation (C18:3->C16:3), Mitochondrial | CoA + FAD + gamma-linolenoyl-CoA + H2O + NAD+ => acetyl-CoA + FADH2 + H+ + NADH + 4,7,10-Hexadecatrienoyl Coenzyme A | mitochondria | - | ACADVL and HADHA and HADHB | 20195903, 20490924, 17143551
Fatty Acid Beta Oxidation (C16:3->C16:4), Mitochondrial | FAD + 4,7,10-Hexadecatrienoyl Coenzyme A => FADH2 + 2,4,7,10-Hexadecatetraenoyl Coenzyme A | mitochondria | - | ACADVL | 17374501
Fatty Acid Beta Oxidation (C16:4->C16:3), Mitochondrial | H+ + NADPH + 2,4,7,10-Hexadecatetraenoyl Coenzyme A => NADP+ + 3,7,10-Hexadecatrienoyl Coenzyme A | mitochondria | - | DECR1 | 7818482
Isomerization (C16:3), Mitochondrial | 3,7,10-Hexadecatrienoyl Coenzyme A => 2,7,10-Hexadecatrienoyl Coenzyme A | mitochondria | - | ECI1 | 15351645
Fatty Acid Beta Oxidation (C16:3->C14:2), Mitochondrial | CoA + H2O + NAD+ + 2,7,10-Hexadecatrienoyl Coenzyme A => acetyl-CoA + H+ + NADH + 5,8-Tetradecadienoyl Coenzyme A | mitochondria | - | HADHA and HADHB | 20195903, 20490924, 17143551
Fatty Acid Beta Oxidation (C14:2->C12:2), Mitochondrial | CoA + FAD + H2O + NAD+ + 5,8-Tetradecadienoyl Coenzyme A => acetyl-CoA + FADH2 + H+ + NADH + 3,6-Dodecadienoyl Coenzyme A | mitochondria | - | ACADVL and HADHA and HADHB | 20195903, 20490924, 17143551
Isomerization (C12:2), Mitochondrial | 3,6-Dodecadienoyl Coenzyme A => 2,6-Dodecadienoyl Coenzyme A | mitochondria | - | ECI1 | 15351645
Fatty Acid Beta Oxidation (C12:2->C10:1), Mitochondrial | CoA + H2O + NAD+ + 2,6-Dodecadienoyl Coenzyme A => 4-cis-decenoyl-CoA + acetyl-CoA + H+ + NADH | mitochondria | - | ECHS1 and HADH and ACAA2 | 20195903, 20490924, 17143551
Acyl Coenzyme A Oxidase | 4-cis-decenoyl-CoA + O2 => 2-trans-4-cis-decadienoyl-CoA + H2O2 | mitochondria | 1.3.3.6 | ACOX1 | 11356164, 7775433
Reduction (C10:2->C10:1), Mitochondrial | 2-trans-4-cis-decadienoyl-CoA + H+ + NADPH => NADP+ + trans-3-decenoyl-CoA | mitochondria | - | DECR1 | 7818482
Beta Oxidation Fatty Acid | (8Z,11Z,14Z,17Z)-eicosatetraenoyl-CoA + CoA + FAD + H2O + NAD+ => (6Z,9Z,12Z,15Z)-octadecatetraenoyl-CoA + acetyl-CoA + FADH2 + H+ + NADH | mitochondria | 4.2.1.74 | ACADM or ACADS | -
Beta Oxidation of Fatty Acid | (6Z,9Z,12Z,15Z)-octadecatetraenoyl-CoA + 5 CoA + FAD + 5 H2O + 5 NAD+ => 5 acetyl-CoA + FADH2 + 5 H+ + 5 NADH + octanoyl-CoA | mitochondria | 4.2.1.74 | ACADM or ACADS | -
Fatty Acid Beta Oxidation (C18:4->C16:4), Mitochondrial | (6Z,9Z,12Z,15Z)-octadecatetraenoyl-CoA + CoA + FAD + H2O + NAD+ => acetyl-CoA + FADH2 + H+ + NADH + 4,7,10,13-Hexadecatetraenoyl Coenzyme A | mitochondria | - | ACADVL and HADHA and HADHB | 20195903, 20490924, 17143551
Fatty Acid Beta Oxidation (C16:4->C16:5), Mitochondrial | FAD + 4,7,10,13-Hexadecatetraenoyl Coenzyme A => FADH2 + 2,4,7,10,13-Hexadecapentaenoyl Coenzyme A | mitochondria | - | ACADVL | 17374501
Fatty Acid Beta Oxidation (C16:5->C16:4), Mitochondrial | H+ + NADPH + 2,4,7,10,13-Hexadecapentaenoyl Coenzyme A => NADP+ + 3,7,10,13-Hexadecatetraenoyl Coenzyme A | mitochondria | - | DECR1 | 7818482
Isomerization (C16:4), Mitochondrial | 3,7,10,13-Hexadecatetraenoyl Coenzyme A => 2,7,10,13-Hexadecatetraenoyl Coenzyme A | mitochondria | - | ECI1 | 15351645
Fatty Acid Beta Oxidation (C16:4->C14:3), Mitochondrial | CoA + H2O + NAD+ + 2,7,10,13-Hexadecatetraenoyl Coenzyme A => acetyl-CoA + H+ + NADH + 5,8,11-Tetradecatrienoyl Coenzyme A | mitochondria | - | HADHA and HADHB | 20195903, 20490924, 17143551
Beta Oxidation of Long Chain Fatty Acid | (7Z,10Z,13Z,16Z)-docosatetraenoyl-CoA + CoA + FAD + H2O + NAD+ => acetyl-CoA + arachidonyl-CoA + FADH2 + H+ + NADH | mitochondria | 4.2.1.74 | ACADM or ACADS | -
Beta Oxidation of Long Chain Fatty Acid | arachidonyl-CoA + 9 CoA + 5 FAD + 9 H2O + 9 NAD+ => 10 acetyl-CoA + 5 FADH2 + 9 H+ + 9 NADH | mitochondria | 1.3.99.3 | ACADM or ACADS | 2565344, 3035565
Beta Oxidation of Long Chain Fatty Acid | (4Z,7Z,10Z,13Z,16Z)-docosapentaenoyl-CoA + CoA + H2O + NAD+ + O2 => (5Z,8Z,11Z,14Z,17Z)-eicosapentaenoyl-CoA + acetyl-CoA + H+ + H2O2 + NADH | mitochondria | 4.2.1.74 | ACADM or ACADS | -
Beta Oxidation of Fatty Acid | (5Z,8Z,11Z,14Z,17Z)-eicosapentaenoyl-CoA + CoA + H2O + NAD+ => (6Z,9Z,12Z,15Z)-octadecatetraenoyl-CoA + acetyl-CoA + H+ + NADH | mitochondria | 4.2.1.74 | ACADM or ACADS | -
Beta Oxidation of Long Chain Fatty Acid | (4Z,7Z,10Z,13Z,16Z,19Z)-docosahexaenoyl-CoA + CoA + H2O + NAD+ => (5Z,8Z,11Z,14Z,17Z)-eicosapentaenoyl-CoA + acetyl-CoA + H+ + NADH | mitochondria | 4.2.1.74 | ACADM or ACADS | 2565344, 3035565
Beta Oxidation of Long Chain Fatty Acid | (15Z)-tetracosenoyl-CoA + 3 CoA + 3 H2O + 3 NAD+ + 3 O2 => 3 acetyl-CoA + 3 H+ + 3 H2O2 + 3 NADH + oleoyl-CoA | peroxisome | 4.2.1.74 | (ACAA1 and HSD17B4 and ACOX1) or (ACAA1 and EHHADH and ACOX1) | -
Acetyl Coenzyme A C-Acyltransferase | 3-oxo-all-cis-6,9,12,15,18-tetracosapentaenoyl-CoA + CoA + 2 H+ <=> acetyl-CoA + (7Z,10Z,13Z,16Z)-docosatetraenoyl-CoA | peroxisome | 2.3.1.16 | ACAA1 | 11734209
Beta Oxidation of Long Chain Fatty Acid | CoA + H2O + NAD+ + O2 + (7Z,10Z,13Z,16Z)-docosatetraenoyl-CoA => acetyl-CoA + arachidonyl-CoA + H+ + H2O2 + NADH | peroxisome | 4.2.1.74 | (ACAA1 and HSD17B4 and ACOX1) or (ACAA1 and EHHADH and ACOX1) | -
Palmitoyl Coenzyme A:L-Carnitine O-Palmitoyltransferase | arachidonyl-CoA + L-carnitine => CoA + arachidonyl-carnitine | peroxisome | 2.3.1.21 | CPT1A and CPT2 | 1735445, 1988962, 2355017, 6361812, 7892212
Beta Oxidation of Long Chain Fatty Acid | (9Z,12Z,15Z,18Z)-tetracosatetraenoyl-CoA + CoA + H2O + NAD+ + O2 => acetyl-CoA + H+ + H2O2 + NADH + (7Z,10Z,13Z,16Z)-docosatetraenoyl-CoA | peroxisome | 4.2.1.74 | (ACAA1 and HSD17B4 and ACOX1) or (ACAA1 and EHHADH and ACOX1) | -
Beta Oxidation of Long Chain Fatty Acid | (9Z,12Z,15Z,18Z,21Z)-tetracosapentaenoyl-CoA + CoA + H2O + NAD+ + O2 => acetyl-CoA + H+ + H2O2 + NADH + (7Z,10Z,13Z,16Z,19Z)-docosapentaenoyl-CoA | peroxisome | 4.2.1.74 | (ACAA1 and HSD17B4 and ACOX1) or (ACAA1 and EHHADH and ACOX1) | -
Beta Oxidation of Long Chain Fatty Acid | (6Z,9Z,12Z,15Z,18Z)-tetracosapentaenoyl-CoA + CoA + H2O + NAD+ + O2 => (4Z,7Z,10Z,13Z,16Z)-docosapentaenoyl-CoA + acetyl-CoA + H+ + H2O2 + NADH | peroxisome | 4.2.1.74 | (ACAA1 and HSD17B4 and ACOX1) or (ACAA1 and EHHADH and ACOX1) | -
Beta Oxidation of Long Chain Fatty Acid | (4Z,7Z,10Z,13Z,16Z)-docosapentaenoyl-CoA + CoA + H2O + NAD+ + O2 => acetyl-CoA + H+ + H2O2 + NADH + (5Z,8Z,11Z,14Z,17Z)-eicosapentaenoyl-CoA | peroxisome | 4.2.1.74 | (ACAA1 and HSD17B4 and ACOX1) or (ACAA1 and EHHADH and ACOX1) | -
Beta Oxidation of Long Chain Fatty Acid | CoA + H2O + NAD+ + (5Z,8Z,11Z,14Z,17Z)-eicosapentaenoyl-CoA => acetyl-CoA + H+ + NADH + (6Z,9Z,12Z,15Z)-octadecatetraenoyl-CoA | peroxisome | 4.2.1.74 | (ACAA1 and EHHADH and ACOX1) or (ACAA1 and HSD17B4 and ACOX1) | -
Beta Oxidation of Long Chain Fatty Acid | 5 CoA + 5 H2O + 5 NAD+ + O2 + (6Z,9Z,12Z,15Z)-octadecatetraenoyl-CoA => 5 acetyl-CoA + 5 H+ + H2O2 + 5 NADH + octanoyl-CoA | peroxisome | 4.2.1.74 | (ACAA1 and HSD17B4 and ACOX1) or (ACAA1 and EHHADH and ACOX1) | -
Fatty Acid Beta Oxidation (C8->C6), Peroxisomal | CoA + H2O + NAD+ + O2 + octanoyl-CoA => acetyl-CoA + H+ + H2O2 + hexanoyl-CoA + NADH | peroxisome | - | ACAA1 and EHHADH and HSD17B4 and ACOX1 | 11411544
Fatty Acid Beta Oxidation (C6->C4), Peroxisomal | CoA + H2O + hexanoyl-CoA + NAD+ + O2 => acetyl-CoA + butyryl-CoA + H+ + H2O2 + NADH | peroxisome | - | ACAA1 and EHHADH and HSD17B4 and ACOX1 | 11356164
Acylcoa Hydrolase, Peroxisome | H2O + hexanoyl-CoA => CoA + H+ + Hexanoate (N-C6:0) | peroxisome | - | - | - Closed in the default model.
Fatty Acid Beta Oxidation (C18:4->C16:4), Peroxisomal | CoA + H2O + NAD+ + O2 + (6Z,9Z,12Z,15Z)-octadecatetraenoyl-CoA => acetyl-CoA + H+ + H2O2 + NADH + 4,7,10,13-Hexadecatetraenoyl Coenzyme A | peroxisome | - | ACAA1 and EHHADH and HSD17B4 and ACOX1 | 20558530
Fatty Acid Beta Oxidation (C16:4->C16:5), Peroxisomal | O2 + 4,7,10,13-Hexadecatetraenoyl Coenzyme A => H2O2 + 2,4,7,10,13-Hexadecapentaenoyl Coenzyme A | peroxisome | - | ACOX1 | 18536048, 17458872
Fatty Acid Beta Oxidation (C16:5->C16:4), Peroxisomal | H+ + NADPH + 2,4,7,10,13-Hexadecapentaenoyl Coenzyme A => NADP+ + 3,7,10,13-Hexadecatetraenoyl Coenzyme A | peroxisome | - | DECR2 | 11514237
Isomerization (C16:4), Peroxisomal | 3,7,10,13-Hexadecatetraenoyl Coenzyme A => 2,7,10,13-Hexadecatetraenoyl Coenzyme A | peroxisome | - | EHHADH or ECI2 | 1495956, 2303409, 10419495, 3582650
Fatty Acid Beta Oxidation (C16:4->C14:3), Peroxisomal | CoA + H2O + NAD+ + 2,7,10,13-Hexadecatetraenoyl Coenzyme A => acetyl-CoA + H+ + NADH + 5,8,11-Tetradecatrienoyl Coenzyme A | peroxisome | - | ACAA1 and EHHADH and HSD17B4 | 7876265, 20558530
Fatty Acid Beta Oxidation (C14:3->C12:3), Peroxisomal | CoA + H2O + NAD+ + O2 + 5,8,11-Tetradecatrienoyl Coenzyme A => acetyl-CoA + H+ + H2O2 + NADH + 3,6,9-Dodecatrienoyl Coenzyme A | peroxisome | - | ACAA1 and EHHADH and HSD17B4 and ACOX1 | 20558530
Isomerization (C12:3), Peroxisomal | 3,6,9-Dodecatrienoyl Coenzyme A => 2,6,9-Dodecatrienoyl Coenzyme A | peroxisome | - | EHHADH or ECI2 | 1495956, 2303409, 10419495, 3582650
Fatty Acid Beta Oxidation (C12:3->C10:2), Peroxisomal | CoA + H2O + NAD+ + 2,6,9-Dodecatrienoyl Coenzyme A => acetyl-CoA + H+ + NADH + 4,7-Decadienoyl Coenzyme A | peroxisome | - | ACAA1 and EHHADH and HSD17B4 | 20558530, 20064629
Fatty Acid Beta Oxidation (C10:2->C10:3), Peroxisomal | O2 + 4,7-Decadienoyl Coenzyme A => H2O2 + 2,4,7-Decatrienoyl Coenzyme A | peroxisome | - | ACOX1 | 18536048, 17458872
Fatty Acid Beta Oxidation (C10:3->C10:2), Peroxisomal | H+ + NADPH + 2,4,7-Decatrienoyl Coenzyme A => NADP+ + 3,7-Decadienoyl Coenzyme A | peroxisome | - | DECR2 | 11514237
Isomerization (C10:2), Peroxisomal | 3,7-Decadienoyl Coenzyme A => 2,7-Decadienoyl Coenzyme A | peroxisome | - | EHHADH or ECI2 | 1495956, 2303409, 10419495, 3582650
Fatty Acid Beta Oxidation (C10:2->C8:1), Peroxisomal | CoA + H2O + NAD+ + 2,7-Decadienoyl Coenzyme A => acetyl-CoA + H+ + NADH + 5-Octenoyl Coenzyme A | peroxisome | - | ACAA1 and EHHADH and HSD17B4 | 20558530
Fatty Acid Beta Oxidation (C8:1->C6:1), Peroxisomal | CoA + H2O + NAD+ + O2 + 5-Octenoyl Coenzyme A => acetyl-CoA + H+ + H2O2 + NADH + 3-Hexenoyl Coenzyme A | peroxisome | - | ACAA1 and EHHADH and HSD17B4 and ACOX1 | 20558530
Isomerization (C6:1), Peroxisomal | 3-Hexenoyl Coenzyme A => (2E)-hexenoyl-CoA | peroxisome | - | EHHADH or ECI2 | 1495956, 2303409, 10419495, 3582650
Fatty Acid Beta Oxidation (C6:1->C4:0), Peroxisomal | (2E)-hexenoyl-CoA + CoA + H2O + NAD+ => acetyl-CoA + butyryl-CoA + H+ + NADH | peroxisome | - | ACAA1 and EHHADH and HSD17B4 | 20064629
Fatty Acid Beta Oxidation (C22:5->C22:6), Peroxisomal | (4Z,7Z,10Z,13Z,16Z)-docosapentaenoyl-CoA + O2 => H2O2 + 2,4,7,10,13,16-Docosahexenoyl Coenzyme A | peroxisome | - | ACOX1 | 18536048, 17458872
Fatty Acid Beta Oxidation (C22:6->C22:5), Peroxisomal | H+ + NADPH + 2,4,7,10,13,16-Docosahexenoyl Coenzyme A => NADP+ + 3,7,10,13,16-Docosapentenoyl Coenzyme A | peroxisome | - | DECR2 | 11514237
Isomerization (C22:5), Peroxisomal | 3,7,10,13,16-Docosapentenoyl Coenzyme A => 2,7,10,13,16-Docosapentenoyl Coenzyme A | peroxisome | - | EHHADH or ECI2 | 1495956, 2303409, 10419495, 3582650
Fatty Acid Beta Oxidation (C22:5->C20:4), Peroxisomal | CoA + H2O + NAD+ + 2,7,10,13,16-Docosapentenoyl Coenzyme A => acetyl-CoA + H+ + NADH + 5,8,11,14-Eicosatetraenoyl Coenzyme A | peroxisome | - | ACAA1 and EHHADH and HSD17B4 | 20064629
Fatty Acid Beta Oxidation (C20:4->C20:5), Peroxisomal | O2 + 5,8,11,14-Eicosatetraenoyl Coenzyme A => H2O2 + 2,5,8,11,14-Eicosapentaenoyl Coenzyme A | peroxisome | - | ACOX1 | 18536048, 17458872
Fatty Acid Beta Oxidation (C20:5->C18:4), Peroxisomal | CoA + H2O + NAD+ + 2,5,8,11,14-Eicosapentaenoyl Coenzyme A => acetyl-CoA + H+ + NADH + 3,6,9,12-Octadecatetraenoyl Coenzyme A | peroxisome | - | ACAA1 and EHHADH and HSD17B4 | 20064629
Isomerization (C18:4), Peroxisomal | 3,6,9,12-Octadecatetraenoyl Coenzyme A => 2,6,9,12-Octadecatetraenoyl Coenzyme A | peroxisome | - | EHHADH or ECI2 | 1495956, 2303409, 10419495, 3582650
Fatty Acid Beta Oxidation (C18:4->C16:3), Peroxisomal | CoA + H2O + NAD+ + 2,6,9,12-Octadecatetraenoyl Coenzyme A => acetyl-CoA + H+ + NADH + 4,7,10-Hexadecatrienoyl Coenzyme A | peroxisome | - | ACAA1 and EHHADH and HSD17B4 | 20064629
Fatty Acid Beta Oxidation (C16:3->C16:4), Peroxisomal | O2 + 4,7,10-Hexadecatrienoyl Coenzyme A => H2O2 + 2,4,7,10-Hexadecatetraenoyl Coenzyme A | peroxisome | - | ACOX1 | 18536048, 17458872
Fatty Acid Beta Oxidation (C16:4->C16:3), Peroxisomal | H+ + NADPH + 2,4,7,10-Hexadecatetraenoyl Coenzyme A => NADP+ + 3,7,10-Hexadecatrienoyl Coenzyme A | peroxisome | - | DECR2 | 11514237
Isomerization (C16:3), Peroxisomal | 3,7,10-Hexadecatrienoyl Coenzyme A => 2,7,10-Hexadecatrienoyl Coenzyme A | peroxisome | - | EHHADH or ECI2 | 1495956, 2303409, 10419495, 3582650
Fatty Acid Beta Oxidation (C16:3->C14:2), Peroxisomal | CoA + H2O + NAD+ + 2,7,10-Hexadecatrienoyl Coenzyme A => acetyl-CoA + H+ + NADH + 5,8-Tetradecadienoyl Coenzyme A | peroxisome | - | ACAA1 and EHHADH and HSD17B4 | 20558530
Fatty Acid Beta Oxidation (C14:2->C12:2), Peroxisomal | CoA + H2O + NAD+ + O2 + 5,8-Tetradecadienoyl Coenzyme A => acetyl-CoA + H+ + H2O2 + NADH + 3,6-Dodecadienoyl Coenzyme A | peroxisome | - | ACAA1 and EHHADH and HSD17B4 and ACOX1 | 20558530
Isomerization (C12:2), Peroxisomal | 3,6-Dodecadienoyl Coenzyme A => 2,6-Dodecadienoyl Coenzyme A | peroxisome | - | EHHADH or ECI2 | 1495956, 2303409, 10419495, 3582650
Fatty Acid Beta Oxidation (C12:2->C10:1), Peroxisomal | CoA + H2O + NAD+ + 2,6-Dodecadienoyl Coenzyme A => 4-cis-decenoyl-CoA + acetyl-CoA + H+ + NADH | peroxisome | - | ACAA1 and EHHADH and HSD17B4 | 20558530
RE1519X | 4-cis-decenoyl-CoA + FAD => 2-trans-4-cis-decadienoyl-CoA + FADH2 | peroxisome | 1.3.99.13 | ACOX3 or ACOX1 | 10407780, 11356167, 8973539 Closed in the default model.
Fatty Acid Beta Oxidation (C10:2->C10:1), Peroxisomal | 2-trans-4-cis-decadienoyl-CoA + H+ + NADPH => NADP+ + trans-3-decenoyl-CoA | peroxisome | - | DECR2 | 11514237 Closed in the default model.
Fatty Acid Beta Oxidation (C10:1->C10:2), Peroxisomal | 4-cis-decenoyl-CoA + O2 => 2-trans-4-cis-decadienoyl-CoA + H2O2 | peroxisome | - | ACOX1 | 18536048, 17458872
Beta Oxidation of Long Chain Fatty Acid | (6Z,9Z,12Z,15Z,18Z,21Z)-tetracosahexaenoyl-CoA + CoA + H2O + NAD+ + O2 => (4Z,7Z,10Z,13Z,16Z,19Z)-docosahexaenoyl-CoA + acetyl-CoA + H+ + H2O2 + NADH | peroxisome | 4.2.1.74 | (ACAA1 and HSD17B4 and ACOX1) or (ACAA1 and EHHADH and ACOX1) | -
Beta Oxidation of Long Chain Fatty Acid | (4Z,7Z,10Z,13Z,16Z,19Z)-docosahexaenoyl-CoA + CoA + H2O + NAD+ => acetyl-CoA + H+ + NADH + (5Z,8Z,11Z,14Z,17Z)-eicosapentaenoyl-CoA | peroxisome | 4.2.1.74 | (ACAA1 and HSD17B4 and ACOX1) or (ACAA1 and EHHADH and ACOX1) | -
Beta Oxidation of Long Chain Fatty Acid | CoA + H2O + hexacosanoyl-CoA + NAD+ + O2 => acetyl-CoA + H+ + H2O2 + NADH + tetracosanoyl-CoA | peroxisome | 4.2.1.74 | (ACAA1 and HSD17B4 and ACOX1) or (ACAA1 and EHHADH and ACOX1) | -
Beta Oxidation of Long Chain Fatty Acid | 2 CoA + 2 H2O + 2 NAD+ + 2 O2 + tetracosanoyl-CoA => 2 acetyl-CoA + eicosanoyl-CoA + 2 H+ + 2 H2O2 + 2 NADH | peroxisome | 4.2.1.74 | (ACAA1 and HSD17B4 and ACOX1) or (ACAA1 and EHHADH and ACOX1) | -
Beta Oxidation of Long Chain Fatty Acid | CoA + eicosanoyl-CoA + H2O + NAD+ + O2 => acetyl-CoA + H+ + H2O2 + NADH + stearoyl-CoA | peroxisome | 4.2.1.74 | (ACAA1 and HSD17B4 and ACOX1) or (ACAA1 and EHHADH and ACOX1) | -
Beta Oxidation of Long Chain Fatty Acid | CoA + H2O + NAD+ + O2 + stearoyl-CoA => acetyl-CoA + H+ + H2O2 + NADH + palmitoyl-CoA | peroxisome | 2.3.1.16 | (ACAA1 and HSD17B4 and ACOX1) or (ACAA1 and EHHADH and ACOX1) | -
Beta Oxidation of Long Chain Fatty Acid | 4 CoA + 4 H2O + 4 NAD+ + 4 O2 + palmitoyl-CoA => 4 acetyl-CoA + 4 H+ + 4 H2O2 + 4 NADH + octanoyl-CoA | peroxisome | 4.2.1.74 | (ACAA1 and HSD17B4 and ACOX1) or (ACAA1 and EHHADH and ACOX1) | -
Palmitoyl Coenzyme A:L-Carnitine O-Palmitoyltransferase | L-carnitine + palmitoyl-CoA <=> CoA + L-palmitoylcarnitine | peroxisome | 2.3.1.21 | CPT1A and CPT2 | 1735445, 1988962, 2355017, 6361812, 7892212
Fatty Acid Beta Oxidation (C16->C14), Peroxisomal | CoA + H2O + NAD+ + O2 + palmitoyl-CoA => acetyl-CoA + H+ + H2O2 + myristoyl-CoA + NADH | peroxisome | - | ACAA1 and EHHADH and HSD17B4 and ACOX1 | 11411544, 7876265
Fatty Acid Beta Oxidation (C14->C12), Peroxisomal | CoA + H2O + myristoyl-CoA + NAD+ + O2 => acetyl-CoA + H+ + H2O2 + lauroyl-CoA + NADH | peroxisome | - | ACAA1 and EHHADH and HSD17B4 and ACOX1 | 11411544
Fatty Acid Beta Oxidation (C12->C10), Peroxisomal | CoA + H2O + lauroyl-CoA + NAD+ + O2 => acetyl-CoA + decanoyl-CoA + H+ + H2O2 + NADH | peroxisome | - | ACAA1 and EHHADH and HSD17B4 and ACOX1 | 11411544
Fatty Acid Beta Oxidation (C10->C8), Peroxisomal | CoA + decanoyl-CoA + H2O + NAD+ + O2 => acetyl-CoA + H+ + H2O2 + NADH + octanoyl-CoA | peroxisome | - | ACAA1 and EHHADH and HSD17B4 and ACOX1 | 11411544
Fatty Acid Beta Oxidation (C24->C22), Peroxisomal | CoA + H2O + NAD+ + O2 + tetracosanoyl-CoA => acetyl-CoA + docosanoyl-CoA + H+ + H2O2 + NADH | peroxisome | - | ACAA1 and EHHADH and HSD17B4 and ACOX1 | 2117919
Fatty Acid Beta Oxidation (C22->C20), Peroxisomal | CoA + docosanoyl-CoA + H2O + NAD+ + O2 => acetyl-CoA + eicosanoyl-CoA + H+ + H2O2 + NADH | peroxisome | - | ACAA1 and EHHADH and HSD17B4 and ACOX1 | 11124748
Heptadecanoate Transport into the Mitochondria | heptadecanoylcarnitine [cytosol] <=> heptadecanoylcarnitine [mitochondria] | several | 1.1.1.88 | SLC25A20 | 14598172
Lecithin-Cholesterol Acyltransferase | cholesterol + PC-LD pool => cholesterol-ester pool + 2-lysolecithin pool | extracellular | 2.3.1.43 | LCAT | 11435418, 11966470 Closed in the default model.
Transport into the Mitochondria (Carnitine) | (6Z,9Z)-octadecadienoylcarnitine [cytosol] <=> (6Z,9Z)-octadecadienoylcarnitine [mitochondria] | several | 4.4.1.5 | SLC25A20 | -
Transport into the Mitochondria (Carnitine) | linoleic-carnitine [cytosol] <=> linoleic-carnitine [mitochondria] | several | - | SLC25A20 | -
Transport into the Mitochondria (Carnitine) | gamma-linolenoylcarnitine [cytosol] <=> gamma-linolenoylcarnitine [mitochondria] | several | - | SLC25A20 | -
Transport into the Cytosol from Peroxisome (Carnitine) | O-propanoylcarnitine [peroxisome] => O-propanoylcarnitine [cytosol] | several | - | - | 7654220 Closed in the default model.
Transport into the Mitochondria from Cytosol (Carnitine) | O-propanoylcarnitine [cytosol] <=> O-propanoylcarnitine [mitochondria] | several | - | SLC25A20 | 7654220
Pentadecanoate Transport into the Mitochondria | pentadecanoylcarnitine [cytosol] <=> pentadecanoylcarnitine [mitochondria] | several | 4.2.1.17 | SLC25A20 | 14598172
Transport into the Mitochondria (Carnitine) | (6Z,9Z,12Z,15Z)-octadecatetraenoylcarnitine [cytosol] <=> (6Z,9Z,12Z,15Z)-octadecatetraenoylcarnitine [mitochondria] | several | 2.4.99.7 | SLC25A20 | -
Transport into the Mitochondria (Carnitine) | (9Z,12Z,15Z,18Z,21Z)-tetracosapentaenoylcarnitine [cytosol] <=> (9Z,12Z,15Z,18Z,21Z)-tetracosapentaenoylcarnitine [mitochondria] | several | - | SLC25A20 | -
Transport into the Mitochondria (Carnitine) | (6Z,9Z,12Z,15Z,18Z)-tetracosapentaenoylcarnitine [cytosol] <=> (6Z,9Z,12Z,15Z,18Z)-tetracosapentaenoylcarnitine [mitochondria] | several | 3.6.1.15 | SLC25A20 | -
Transport into the Mitochondria (Carnitine) | (9Z,12Z,15Z,18Z)-tetracosatetraenoylcarnitine [cytosol] <=> (9Z,12Z,15Z,18Z)-tetracosatetraenoylcarnitine [mitochondria] | several | - | SLC25A20 | -
Transport into the Mitochondria (Carnitine) | (5Z,8Z,11Z,14Z,17Z)-eicosapentaenoylcarnitine [cytosol] <=> (5Z,8Z,11Z,14Z,17Z)-eicosapentaenoylcarnitine [mitochondria] | several | 1.11.1.7 | SLC25A20 | -
Transport into the Mitochondria (Carnitine) | tetradecenoylcarnitine(5) [cytosol] <=> tetradecenoylcarnitine(5) [mitochondria] | several | 2.7.1.28 | SLC25A20 | -
Palmitoyl Coenzyme A:L-Carnitine O-Palmitoyltransferase | L-carnitine + linoleoyl-CoA => CoA + linoleic-carnitine | peroxisome | 2.3.1.21 | CPT1A and CPT2 | 1735445, 1988962, 2355017, 6361812, 7892212
Long-Chain-Fatty-Acid---Coa Ligase | ATP + CoA + palmitolate => AMP + PPi + (2E)-hexadecenoyl-CoA | endoplasmic reticulum | 6.2.1.3 | ACSL4 or ACSL3 or ACSBG2 or SLC27A2 or ACSL1 or ACSL6 or ACSL5 | 8584017
Long-Chain-Fatty-Acid---Coa Ligase | ATP + CoA + palmitolate => AMP + PPi + (2E)-hexadecenoyl-CoA | cytosol | 6.2.1.3 | ACSL4 or ACSL3 or ACSBG2 or SLC27A2 or ACSL1 or ACSL6 or ACSL5 | 8584017
Long-Chain-Fatty-Acid---Coa Ligase | ATP + CoA + 8 H+ + stearidonic acid => AMP + PPi + stearoyl-CoA | endoplasmic reticulum | 6.2.1.3 | ACSL4 or ACSL3 or ACSBG2 or SLC27A2 or ACSL1 or ACSL6 or ACSL5 | 8584017
Long-Chain-Fatty-Acid---Coa Ligase | ATP + CoA + linolenate => AMP + gamma-linolenoyl-CoA + PPi | endoplasmic reticulum | 6.2.1.3 | ACSL4 or ACSL3 or ACSBG2 or SLC27A2 or ACSL1 or ACSL6 or ACSL5 | 8584017
Long-Chain-Acyl Coenzyme A Dehydrogenase | 3-oxooleoyl-CoA + CoA => acetyl-CoA + palmitoleoyl-CoA | mitochondria | 2.3.1.86 | (HADHB and ACAA2) or (ACAA1 and HADHB) | -
RE1516X | FAD + linoleoyl-CoA <=> FADH2 + trans,cis,cis-2,9,12-octadecatrienoyl-CoA | peroxisome | 1.3.99.13 | ACOX3 or ACOX1 | 10407780, 11356167, 8973539
RE1517X | cis,cis-palmito-7,10-dienoyl-CoA + FAD <=> FADH2 + trans,cis,cis-2,7,10-hexadecatrienoyl-CoA | peroxisome | 1.3.99.13 | ACOX3 or ACOX1 | 10407780, 11356167, 8973539
RE1518X | cis,cis-myristo-5,8-dienoyl-CoA + FAD => FADH2 + trans-2-cis,cis-5,8-tetradecatrienoyl-CoA | peroxisome | 1.3.99.13 | ACOX3 or ACOX1 | 10407780, 11356167, 8973539 Closed in the default model.
Long-Chain-Fatty-Acid- Coenzyme A Ligase | ATP + CoA + palmitolate => AMP + palmitoleoyl-CoA + PPi | mitochondria | 6.2.1.3 | ACSL4 or ACSL3 or ACSL1 or ACSL6 or ACSL5 | 10479480, 9784915
RE2913X | FAD + palmitoleoyl-CoA => FADH2 + trans,cis-hexadeca-2,9-dienoyl-CoA | peroxisome | 1.3.99.3 | ACOX3 or ACOX1 | 1047780, 11135616, 8973539 Closed in the default model.
RE2914X | (7Z)-tetradecenoyl-CoA + FAD => FADH2 + trans,cis-myristo-2,7-dienoyl-CoA | peroxisome | 1.3.99.3 | ACOX3 or ACOX1 | 1047780, 11135616, 8973539 Closed in the default model.
Acyl Coenzyme A Oxidase | cis,cis-myristo-5,8-dienoyl-CoA + O2 => H2O2 + trans-2-cis,cis-5,8-tetradecatrienoyl-CoA | mitochondria | 1.3.3.6 | ACOX1 | 10407780, 7775433
Dodecenoyl Coenzyme A Isomerase | trans-2-cis,cis-5,8-tetradecatrienoyl-CoA <=> (3E,5Z,8Z)-Tetradecatrienoyl Coenzyme A | mitochondria | 5.3.3.8 | EHHADH or ECI1 or ECI2 | 10407780, 7775433
RE3000M | (3E,5Z,8Z)-Tetradecatrienoyl Coenzyme A <=> Trans-2-Cis,Cis-4,8-Tetradecatrienoyl Coenzyme A | mitochondria | 2.3.1.16 | ECH1 | 10407780, 7775433
2,4-Dienoyl Coenzyme A Reductase (NADPH) | H+ + NADPH + Trans-2-Cis,Cis-4,8-Tetradecatrienoyl Coenzyme A <=> NADP+ + Trans-3-Cis-8-Tetradecadienoyl Coenzyme A | mitochondria | 1.3.1.34 | DECR1 | 10407780, 7775433
Dodecenoyl Coenzyme A Isomerase | Trans-2-Cis-8-Tetradecadienoyl Coenzyme A <=> Trans-3-Cis-8-Tetradecadienoyl Coenzyme A | mitochondria | 5.3.3.8 | EHHADH or ECI1 or ECI2 | 10407780, 7775433
Enoyl Coenzyme A Hydratase | H2O + Trans-2-Cis-8-Tetradecadienoyl Coenzyme A <=> (3S)-3-Hydroxy-Cis-8-Tetradecenoyl Coenzyme A | mitochondria | 4.2.1.17 | HADHA or EHHADH or ECHS1 or HADHB | 10407780, 7775433
3-Hydroxyacyl Coenzyme A Dehydrogenase | NAD+ + (3S)-3-Hydroxy-Cis-8-Tetradecenoyl Coenzyme A <=> H+ + NADH + 3-Oxo-Cis-8-Tetradecenoyl Coenzyme A | mitochondria | 1.1.1.35 | HSD17B10 or EHHADH or HSD17B4 or HADH | 10407780, 7775433
Phytanate- Coenzyme A Ligase | ATP + CoA + phytanic acid <=> AMP + PPi + 3(S)-Phytanoyl Coenzyme A | peroxisome | 6.2.1.24 | SLC27A2 | 11356164
Phytanoyl Coenzyme A Dioxygenase | AKG + O2 + 3(S)-Phytanoyl Coenzyme A => CO2 + succinate + 3(S)-2-Hydroxyphytanoyl Coenzyme A | peroxisome | 1.14.11.18 | PHYH | 8954107
RE3072X | 3(S)-2-Hydroxyphytanoyl Coenzyme A <=> 2(S)-pristanal + formyl-CoA | peroxisome | 1.2.1.3 | HACL1 | 10468558
Long-Chain-Aldehyde Dehydrogenase | 2(S)-pristanal + H2O + NAD+ <=> 2 H+ + NADH + pristanic acid | peroxisome | 1.2.1.48 | - | 11356164, 9662422
Long-Chain-Fatty-Acid- Coenzyme A Ligase | ATP + CoA + pristanic acid <=> (2S)-pristanoyl-CoA + AMP + PPi | peroxisome | 6.2.1.3 | ACSL4 or ACSL3 or SLC27A2 or ACSL1 or ACSL6 or ACSL5 | 11060359, 11356164
Fatty Acid Activation (C15), Peroxisomal | ATP + CoA + pristanic acid => AMP + PPi + Pristanoyl Coenzyme A | peroxisome | - | SLC27A2 | 11591435, 10198260
Peroxisomal Lumped Long Chain Fatty Acid Oxidation | 3 CoA + 3 H2O + 3 NAD+ + 2 O2 + Pristanoyl Coenzyme A => acetyl-CoA + 5 H+ + 2 H2O2 + 3 NADH + 2 propanoyl-CoA + 4,8-Dimethylnonanoyl Coenzyme A | peroxisome | 3.1.4.17 | ACAA1 and ACOX3 and EHHADH and HSD17B4 | 11591435, 12814641, 15599942, 1679347, 7487879, 8188243
Carnitine Dimethyl Nonanoyl Transferase, Revsible, Peroxisomal | L-carnitine + 4,8-Dimethylnonanoyl Coenzyme A <=> CoA + 4,8-dimethylnonanoylcarnitine | peroxisome | 2.3.1.7 | CROT or CRAT | 15464416, 7829107
Peroxisomal Acyl Coenzyme A Thioesterase | H2O + Pristanoyl Coenzyme A => CoA + H+ + pristanic acid | peroxisome | - | ACOT2 | 10944470
Fatty Acid Beta Oxidation (C15Br->C13Br), Peroxisomal | CoA + H2O + NAD+ + O2 + Pristanoyl Coenzyme A => 4,8,12-trimethyltridecanoyl-CoA + H+ + H2O2 + NADH + propanoyl-CoA | peroxisome | - | ACAA1 and ACOX3 and EHHADH and HSD17B4 | 11591435
Fatty Acid Beta Oxidation (C13Br->C11Br), Peroxisomal | 4,8,12-trimethyltridecanoyl-CoA + CoA + H2O + NAD+ + O2 => acetyl-CoA + H+ + H2O2 + NADH + 2,6,10-Trimethyl Undecanoyl Coenzyme A | peroxisome | - | ACAA1 and ACOX3 and EHHADH and HSD17B4 | 11591435
Fatty Acid Beta Oxidation (C11Br->C9Br), Peroxisomal | CoA + H2O + NAD+ + O2 + 2,6,10-Trimethyl Undecanoyl Coenzyme A => H+ + H2O2 + NADH + propanoyl-CoA + 4,8-Dimethylnonanoyl Coenzyme A | peroxisome | - | ACAA1 and ACOX3 and EHHADH and HSD17B4 | 11591435
RE3110R | (6Z,9Z,12Z,15Z)-octadecatetraenoyl-CoA + H+ + malonyl-CoA => CO2 + CoA + 3-keto-eicosa-8,11,14,17-all-cis-tetraenoyl-CoA | endoplasmic reticulum | 3.3.2.9 | ELOVL5 or ELOVL1 or ELOVL6 or ELOVL2 | 10970790
RE3112R | H+ + NADPH + 3-keto-eicosa-8,11,14,17-all-cis-tetraenoyl-CoA <=> NADP+ + 3(S)-hydroxy-all-cis-8,11,14,17-eicosatetraenoyl-CoA | endoplasmic reticulum | 3.1.3.59 | ELOVL1 | 10970790
RE3113R | 3(S)-hydroxy-all-cis-8,11,14,17-eicosatetraenoyl-CoA <=> H2O + eicosa-(2E,8Z,11Z,14Z,17Z)-pentaenoyl-CoA | endoplasmic reticulum | - | ELOVL1 | 10970790
RE3106R | H+ + NADPH + eicosa-(2E,8Z,11Z,14Z,17Z)-pentaenoyl-CoA <=> (8Z,11Z,14Z,17Z)-eicosatetraenoyl-CoA + NADP+ | endoplasmic reticulum | - | ELOVL1 | 10970790
RE3170R | (8Z,11Z,14Z,17Z)-eicosatetraenoyl-CoA + H+ + malonyl-CoA => CO2 + CoA + 3-oxo-docosa-10,13,16,19-all-cis-tetraenoyl-CoA | endoplasmic reticulum | - | ELOVL5 or ELOVL1 or ELOVL6 or ELOVL2 | 10970790
RE3171R | H+ + NADPH + 3-oxo-docosa-10,13,16,19-all-cis-tetraenoyl-CoA <=> NADP+ + 3(S)-hydroxy-docosa-10,13,16,19-all-cis-tetraenoyl-CoA | endoplasmic reticulum | 6.2.1.3 | ELOVL1 | 10970790
RE3172R | 3(S)-hydroxy-docosa-10,13,16,19-all-cis-tetraenoyl-CoA <=> H2O + trans,cis,cis,cis,cis-2,10,13,16,19-docosapentaenoyl-CoA | endoplasmic reticulum | - | ELOVL1 | 10970790
RE3169R | H+ + NADPH + trans,cis,cis,cis,cis-2,10,13,16,19-docosapentaenoyl-CoA <=> 10,13,16,19-docosatetraenoyl-CoA + NADP+ | endoplasmic reticulum | 1.1.1.35 | ELOVL1 | 10970790
RE3174R | 10,13,16,19-docosatetraenoyl-CoA + H+ + malonyl-CoA => CO2 + CoA + 3-oxo-tetracosa-12,15,18,21-all-cis-tetraenoyl-CoA | endoplasmic reticulum | - | ELOVL5 or ELOVL1 or ELOVL6 or ELOVL2 | 10970790
RE3175R | H+ + NADPH + 3-oxo-tetracosa-12,15,18,21-all-cis-tetraenoyl-CoA <=> NADP+ + 3(S)-hydroxy-tetracosa-12,15,18,21-all-cis-tetraenoyl-CoA | endoplasmic reticulum | - | ELOVL1 | 10970790
RE3176R | 3(S)-hydroxy-tetracosa-12,15,18,21-all-cis-tetraenoyl-CoA <=> H2O + trans,cis,cis,cis,cis-2,12,15,18,21-tetracosapentaenoyl-CoA | endoplasmic reticulum | - | ELOVL1 | 10970790